AUG25_reduced_model_CF_ZeLa_P4_Bio147 (LewisLabUCSD/iCHO3K): PORPHYRIN METABOLISM
Organism: an organism or community that the file does not name
13 reactions and 13 genes.

- 5-amino-4-oxopentanoate [cytosol] <=> 5-amino-4-oxopentanoate [mitochondrion]. 5-Aminolevulinate mitochondrial transport, encoded by Slc25a38.
- 5 H+ + 3 o2 + 3 NADPH + protoheme c34h30fen4o4 => 3 h2o + 3 NADP+ + carbon monoxide + biliverdin cytosol + iron (fe2+) in the cytosol. Heme oxygenase 1 (EC 1.14.99.3), encoded by Hmox1 or Hmox2.
- H+ + NADPH + biliverdin cytosol => NADP+ + bilirubin cytosol in the cytosol. Nad(p)h biliverdin reductase (EC 1.3.1.24), encoded by Blvrb or Blvra.
- H+ + NADH + biliverdin cytosol => NAD+ + bilirubin cytosol in the cytosol. Nadh biliverdin reductase (EC 1.3.1.24), encoded by Blvrb or Blvra.
- 2 5-amino-4-oxopentanoate => H+ + 2 h2o + porphobilinogen in the cytosol. porphobilinogen synthase (EC 4.2.1.24), encoded by Alad.
- h2o + 4 porphobilinogen => 4 ammonium + hydroxymethylbilane in the cytosol. hydroxymethylbilane synthase (EC 2.5.1.61, 4.3.1.8), encoded by Hmbs.
- hydroxymethylbilane => h2o + uroporphyrinogen iii in the cytosol. uroporphyrinogen-III synthase (EC 4.2.1.75), encoded by Uros.
- 4 H+ + uroporphyrinogen iii => 4 co2 + coproporphyrinogen iii in the cytosol. uroporphyrinogen decarboxylase (uroporphyrinogen III) (EC 4.1.1.37), encoded by Urod.
- 2 H+ + o2 + coproporphyrinogen iii => 2 h2o + 2 co2 + protoporphyrinogen ix in the cytosol. coproporphyrinogen oxidase (O2 required) (EC 1.3.3.3), encoded by Cpox.
- 3 o2 + protoporphyrinogen ix <=> 3 hydrogen peroxide + protoporphyrin in the cytosol. GAUGE-R03222, encoded by Ppox.
- protoporphyrinogen ix [cytosol] <=> protoporphyrinogen ix [mitochondrion]. protoporphyrinogen IX mitochondrial transport, encoded by Tmem14c.
- 3 o2 + 2 protoporphyrinogen ix => 6 h2o + 2 protoporphyrin in the mitochondrion. protoporphyrinogen oxidase, mitochondrial (EC 1.3.3.4), encoded by Ppox.
- iron (fe2+) + protoporphyrin => 2 H+ + protoheme c34h30fen4o4 in the mitochondrion. Ferrochelatase, mitochondrial (EC 4.99.1.1), encoded by Fech.

Genes: Slc25a38, Blvrb, Blvra, Cpox, Fech, Hmbs, Ppox, Hmox1, Hmox2, Alad, Tmem14c, Uros, Urod